One subsystem of 1122619.3 (emmamglass/ProbioticsAndWomensHealth), a genome-scale metabolic model of Oligella ureolytica DSM 18253: 28 reactions and 28 genes.
The model file names no subsystems; reactions are grouped by the subsystem or pathway that their identifiers have in BiGG, VMH, KEGG or MetaCyc, so a group may be only a fragment of its pathway.
Gene identifiers with a prefix, such as gho:AL542_15065, appear to be sequence matches in KEGG and can belong to other species.

1. Carboxynorspermidine:Nadp+ Oxidoreductase, EC 1.5.1.-, 1.5.1.43
   L-Aspartate4-semialdehyde + 1,3-Propanediamine + NADPH + H+ ⇌ (2S)-2-amino-4-[(3-aminopropyl)amino]butanoate + H2O + NADP  (cytosol)
   Genes: gho:AL542_15065

2. carboxynorspermidine carboxy-lyase (norspermidine-forming), EC 4.1.1.-, 4.1.1.96
   H+ + (2S)-2-amino-4-[(3-aminopropyl)amino]butanoate → Bis(3-aminopropyl)amine + CO2  (cytosol)
   Genes: thu:AC731_002530

3. L-erythro-4-Hydroxyglutamate:2-oxoglutarate aminotransferase, EC 2.6.1.1, 2.6.1.23
   (2S,4R)-2-amino-4-hydroxypentanedioate + 2-Oxoglutarate ⇌ (2R)-2-hydroxy-4-oxopentanedioate + L-Glutamate  (cytosol)
   Genes: acf:AciM339_0461

4. L-Glutamate 5-semialdehyde:NAD+ oxidoreductase, EC 1.2.1.88, 1.5.1.12
   L-Glutamate5-semialdehyde + H2O + NAD ⇌ NADH + L-Glutamate + 2 H+  (cytosol)
   Genes: our:CEQ07_10650

5. 2-N-acetyl-L-ornithine:2-oxoglutarate 5-aminotransferase, EC 2.6.1.11
   N-Acetylornithine + 2-Oxoglutarate ⇌ L-Glutamate + 2-Acetamido-5-oxopentanoate  (cytosol)
   Genes: our:CEQ07_10910

6. Amino-Acid N-Acetyltransferase, EC 2.3.1.1
   Acetyl-CoA + L-Glutamate → CoA + H+ + N-Acetyl-L-glutamate  (cytosol)
   Genes: our:CEQ07_04065 or cthe:Chro_2357 or our:CEQ07_00955

7. ACETYLGLUTKIN-RXN, EC 2.7.2.8
   N-Acetyl-L-glutamate + ATP ⇌ ADP + n-acetylglutamyl-phosphate  (cytosol)
   Genes: our:CEQ07_10025

8. N-Acetyl-G-Glutamyl-Phosphate Reductase, Irreversible, Mitochondrial, EC 1.2.1.38
   n-acetylglutamyl-phosphate + NADPH + H+ ⇌ 2-Acetamido-5-oxopentanoate + NADP + Phosphate  (cytosol)
   Genes: our:CEQ07_01135

9. 2-N-acetyl-L-ornithine:L-glutamate N-acetyltransferase, EC 2.3.1.35
   L-Glutamate + N-Acetylornithine ⇌ Ornithine + N-Acetyl-L-glutamate  (cytosol)
   Genes: our:CEQ07_00955

10. ARGINASE-RXN, EC 3.5.3.1
   H2O + L-Arginine ⇌ Ornithine + Urea  (cytosol)
   Genes: buy:D8S85_07930

11. L-Ornithine Ammonia-Lyase (Cyclizing; L-Proline-Forming), EC 4.3.1.12
   Ornithine → L-Proline + NH3  (cytosol)
   Genes: ara:Arad_7229 or pde:Pden_1185

12. 1-pyrroline-5-carboxylate reductase, EC 1.5.1.2
   NADP + L-Proline ⇌ NADPH + 2 H+ + 1-Pyrroline-5-carboxylate  (cytosol)
   Genes: our:CEQ07_06075 or aka:TKWG_11425

13. 1-pyrroline-5-carboxylate reductase, EC 1.5.1.2
   NAD + L-Proline ⇌ NADH + 2 H+ + 1-Pyrroline-5-carboxylate  (cytosol)
   Genes: our:CEQ07_06075 or aka:TKWG_11425

14. Ornithine Decarboxylase, EC 4.1.1.17
   Ornithine + H+ → CO2 + Putrescine  (cytosol)
   Genes: nsh:GXM_10276

15. Carboxyspermidine:Nadp+ Oxidoreductase, EC 1.5.1.-, 1.5.1.43
   Putrescine + NADPH + H+ + L-Aspartate4-semialdehyde ⇌ (2S)-2-amino-5-[(3-aminopropyl)amino]pentanoate + H2O + NADP  (cytosol)
   Genes: gho:AL542_15065

16. carboxyspermidine carboxy-lyase (spermidine-forming), EC 4.1.1.-, 4.1.1.96
   H+ + (2S)-2-amino-5-[(3-aminopropyl)amino]pentanoate → CO2 + Spermidine  (cytosol)
   Genes: thu:AC731_002530

17. Carbamoyl-phosphate:L-ornithine carbamoyltransferase, EC 2.1.3.3
   Ornithine + Carbamoylphosphate → Phosphate + H+ + Citrulline  (cytosol)
   Genes: our:CEQ07_08170

18. ATP-L-glutamate 5-phosphotransferase, EC 2.7.2.11
   ATP + L-Glutamate ⇌ ADP + L-Glutamyl 5-phosphate  (cytosol)
   Genes: our:CEQ07_00935

19. Glutamate-5-Semialdehyde Dehydrogenase, Glyoxysome, EC 1.2.1.41
   L-Glutamyl 5-phosphate + NADPH + H+ → NADP + Phosphate + L-Glutamate5-semialdehyde  (cytosol)
   Genes: our:CEQ07_07040

20. Creatinine iminohydrolase, EC 3.5.4.1, 3.5.4.21
   Creatinine + H2O + H+ ⇌ N-Methylhydantoin + NH3  (cytosol)
   Genes: sfa:Sfla_2548 or pus:CKA81_03635

21. ARGDC, EC 4.1.1.19
   L-Arginine + H+ ⇌ Agmatine + CO2  (cytosol)
   Genes: our:CEQ07_00870

22. 4-Guanidinobutanamide amidohydrolase, EC 3.5.1.4
   4-Guanidinobutanamide + H2O → 4-Guanidinobutanoate + NH3  (cytosol)
   Genes: lagg:B0E33_10030 or vei:Veis_0353 or mvq:MYVA_1393

23. D-Aspartate:2-oxoglutarate aminotransferase, EC 2.6.1.21
   D-Aspartate + 4-Hydroxy-2-oxoglutarate ⇌ Oxaloacetate + 4-Hydroxy-L-glutamate  (cytosol)
   Genes: our:CEQ07_10165

24. L-erythro-4-Hydroxyglutamate:NAD+ oxidoreductase, EC 1.5.1.12, 1.5.99.8
   4-Hydroxy-L-glutamate + NADH + 2 H+ ⇌ L-4-Hydroxyglutamatesemialdehyde + H2O + NAD  (cytosol)
   Genes: our:CEQ07_10650

25. Urea-1-carboxylate amidohydrolase, EC 3.5.1.54
   Allophanate + H2O + 3 H+ → 2 CO2 + 2 NH3  (cytosol)
   Genes: ndp:E2C04_14660

26. rxn05124, EC 1.4.3.-, 1.4.3.M3
   gamma-L-Glutamylputrescine + H2O + O2 → gamma-glutamyl-gamma-butyraldehyde + NH3 + H2O2  (cytosol)
   Genes: sacz:AOT14_13760

27. HPROa, EC 1.5.1.2
   trans-4-Hydroxy-L-proline + NAD ⇌ 3-Hydroxy-L-1-pyrroline-5-carboxylate + NADH + 2 H+  (cytosol)
   Genes: our:CEQ07_06075 or aka:TKWG_11425

28. L-hydroxyproline dehydrogenase (NADP), EC 1.5.1.2
   NADP + trans-4-Hydroxy-L-proline ⇌ NADPH + 2 H+ + 3-Hydroxy-L-1-pyrroline-5-carboxylate  (cytosol)
   Genes: our:CEQ07_06075 or aka:TKWG_11425

Subsystem: Arginine and proline metabolism